RNA polymerase - Bacillus subtilis PY79
KEGG pathway bsp03020
Organism: Bacillus subtilis PY79 (Prokaryotes > Bacteria > Bacilli > Bacillus)
The steps and any description are KEGG's general ones. This genome's genes are matched to them by orthology.
Only part of this genome's gene assignments is listed here.
Class: Genetic Information Processing > Transcription

Genes:
  U712_00735: DNA-directed RNA polymerase subunit alpha [K03040; EC 2.7.7.6]
  U712_00555: DNA-directed RNA polymerase subunit beta [K03043; EC 2.7.7.6]
  U712_00560: DNA-directed RNA polymerase subunit beta' [K03046; EC 2.7.7.6]
  U712_08260: DNA-directed RNA polymerase subunit omega [K03060; EC 2.7.7.6]
